Cardiolipin Biosynthesis CL(16:0/22:5(4Z,7Z,10Z,13Z,16Z)/22:5(4Z,7Z,10Z,13Z,16Z)/18:0) (SMP0027377, PW028254)

Organism: Homo sapiens
Category: Metabolite Pathway / Metabolic

Description
Cardiolipin (CL) is an important component of the inner mitochondrial membrane where it constitutes about 20% of the total lipid composition. It is essential for the optimal function of numerous enzymes that are involved in mitochondrial energy metabolism. (Wikipedia) Cardiolipin biosynthesis occurs mainly in the mitochondria, but there also exists an alternative synthesis route for CDP-diacylglycerol that takes place in the endoplasmic reticulum. This second route may supplement this pathway. All membrane-localized enzymes are coloured dark green in the image. First, dihydroxyacetone phosphate (or glycerone phosphate) from glycolysis is used by the cytosolic enzyme glycerol-3-phosphate dehydrogenase [NAD(+)] to synthesize sn-glycerol 3-phosphate. Second, the mitochondrial outer membrane enzyme glycerol-3-phosphate acyltransferase esterifies an acyl-group to the sn-1 position of sn-glycerol 3-phosphate to form 1-acyl-sn-glycerol 3-phosphate (lysophosphatidic acid or LPA). Third, the enzyme 1-acyl-sn-glycerol-3-phosphate acyltransferase converts LPA into phosphatidic acid (PA or 1,2-diacyl-sn-glycerol 3-phosphate) by esterifying an acyl-group to the sn-2 position of the glycerol backbone. PA is then transferred to the inner mitochondrial membrane to continue cardiolipin synthesis. Fourth, magnesium-dependent phosphatidate cytidylyltransferase catalyzes the conversion of PA into CDP-diacylglycerol. Fifth, CDP-diacylglycerol--glycerol-3-phosphate 3-phosphatidyltransferase synthesizes phosphatidylglycerophosphate (PGP). Sixth, phosphatidylglycerophosphatase and protein-tyrosine phosphatase dephosphorylates PGP to form phosphatidylglycerol (PG). Last, cardiolipin synthase catalyzes the synthesis of cardiolipin by transferring a phosphatidyl group from a second CDP-diacylglycerol to PG. It requires a divalent metal cation cofactor.

Reactions
1. NADH + Dihydroxyacetone phosphate + Hydrogen Ion => NAD + Glycerol 3-phosphate; catalyst: Glycerol-3-phosphate dehydrogenase [NAD(+)], cytoplasmic (GPD1)
2. Palmityl-CoA + Glycerol 3-phosphate => Coenzyme A + LPA(16:0/0:0); catalyst: Glycerol-3-phosphate acyltransferase 1, mitochondrial (GPAM)
3. Osbondoyl-CoA + LPA(16:0/0:0) => Coenzyme A + PA(16:0/22:5(4Z,7Z,10Z,13Z,16Z)); catalyst: 1-acyl-sn-glycerol-3-phosphate acyltransferase epsilon (AGPAT5)
4. PA(16:0/22:5(4Z,7Z,10Z,13Z,16Z)) + Cytidine triphosphate => CDP-DG(16:0/22:5(4Z,7Z,10Z,13Z,16Z)) + Pyrophosphate; catalyst: Phosphatidate cytidylyltransferase 2 (CDS2); EC 2.7.7.41
5. CDP-DG(16:0/22:5(4Z,7Z,10Z,13Z,16Z)) + Glycerol 3-phosphate => Cytidine monophosphate + PGP(16:0/22:5(4Z,7Z,10Z,13Z,16Z)); catalyst: CDP-diacylglycerol--glycerol-3-phosphate 3-phosphatidyltransferase, mitochondrial (PGS1); EC 2.7.8.5
6. Water + PGP(16:0/22:5(4Z,7Z,10Z,13Z,16Z)) => PG(16:0/22:5(4Z,7Z,10Z,13Z,16Z)) + Phosphate; catalyst: Phosphatidylglycerophosphatase and protein-tyrosine phosphatase 1 (PTPMT1)
7. CDP-DG(22:5(4Z,7Z,10Z,13Z,16Z)/18:0) + PG(16:0/22:5(4Z,7Z,10Z,13Z,16Z)) => Cytidine monophosphate + CL(16:0/22:5(4Z,7Z,10Z,13Z,16Z)/22:5(4Z,7Z,10Z,13Z,16Z)/18:0); catalyst: Cardiolipin synthase (CRLS1)

Linked pathways
Glycolysis via Dihydroxyacetone phosphate

Proteins
Phosphatidate cytidylyltransferase 2 (CDS2, O95674); Cardiolipin synthase (CRLS1, Q9UJA2); CDP-diacylglycerol--glycerol-3-phosphate 3-phosphatidyltransferase, mitochondrial (PGS1, Q32NB8); Glycerol-3-phosphate acyltransferase 1, mitochondrial (GPAM, Q9HCL2); Glycerol-3-phosphate dehydrogenase [NAD(+)], cytoplasmic (GPD1, P21695); Phosphatidylglycerophosphatase and protein-tyrosine phosphatase 1 (PTPMT1, Q8WUK0); 1-acyl-sn-glycerol-3-phosphate acyltransferase epsilon (AGPAT5, Q9NUQ2)

Metabolites
CDP-DG(16:0/22:5(4Z,7Z,10Z,13Z,16Z)); CDP-DG(22:5(4Z,7Z,10Z,13Z,16Z)/18:0); CL(16:0/22:5(4Z,7Z,10Z,13Z,16Z)/22:5(4Z,7Z,10Z,13Z,16Z)/18:0); Coenzyme A; Cytidine monophosphate; Cytidine triphosphate; Dihydroxyacetone phosphate; Glycerol 3-phosphate; Hydrogen Ion; LPA(16:0/0:0); NAD; NADH; Osbondoyl-CoA; PA(16:0/22:5(4Z,7Z,10Z,13Z,16Z)); PG(16:0/22:5(4Z,7Z,10Z,13Z,16Z)); PGP(16:0/22:5(4Z,7Z,10Z,13Z,16Z)); Palmityl-CoA; Phosphate; Pyrophosphate; Water

References
PMID 16678169, PMID 21173190, PMID 22409430, PMID 18238778, PMID 16460752, PMID 24549054, PMID 7772607, PMID 14702039, PMID 17974005